168 (SBRG/bigg_models): Transport Inner Membrane
Organism: an organism or community that the file does not name
9 reactions and 6 genes.

reaction | equation | compartment | EC | gene rule | PMID
TARTRtpp: Tartrate facilitated transport periplasm | L-tartrate [periplasm] <-> L-tartrate [cytosol] | several | - | - | -
AIRStpp: Aminoimidazole riboside facilitated transport periplasm | Aminoimidazole-riboside [periplasm] <-> Aminoimidazole-riboside [cytosol] | several | - | - | -
CYSIabcpp: L cystine uptake via ABC system periplasm | ATP [cytosol] + L-Cystine [periplasm] + H2O [cytosol] -> H+ [cytosol] + Phosphate [cytosol] + L-Cystine [cytosol] + ADP [cytosol] | several | 3.6.3.21 | - | -
SALCHS4abcpp: Salmochelin S4 transport via ABC system periplasm | ATP [cytosol] + Salmochelin-S4 [cytosol] + H2O [cytosol] -> ADP [cytosol] + H+ [cytosol] + Phosphate [cytosol] + Salmochelin-S4 [periplasm] | several | - | UTI89_C1121 | -
OAAt2_2pp: Oxaloacetate transport via proton symport 2 H  periplasm | Oxaloacetate [periplasm] + 2 H+ [periplasm] -> 2 H+ [cytosol] + Oxaloacetate [cytosol] | several | - | UTI89_C4060 | -
FEENTER2tpp: Enterochelin transport2 via ABC system periplasm | Enterochelin [cytosol] + H2O [cytosol] + ATP [cytosol] -> H+ [cytosol] + Enterochelin [periplasm] + Phosphate [cytosol] + ADP [cytosol] | several | - | UTI89_C1121 | -
4HOXPACt2pp: 4 hydroxyphenylacetate transport in via proton symport periplasm | H+ [periplasm] + 4-Hydroxyphenylacetate [periplasm] -> H+ [cytosol] + 4-Hydroxyphenylacetate [cytosol] | several | - | UTI89_C2528 | -
CLBptspp: Cellobiose transport via PEPPyr  periplasm | Cellobiose [periplasm] + Phosphoenolpyruvate [cytosol] -> Cellobiose 6 phosphate [cytosol] + Pyruvate [cytosol] | several | - | UTI89_C1754 and UTI89_C1755 and UTI89_C1756 | -
SALCptspp: Salicin transport via PEPPyr  periplasm | Phosphoenolpyruvate [cytosol] + Salicin [periplasm] -> Pyruvate [cytosol] + Salicin 6 phosphate [cytosol] | several | - | UTI89_C1754 and UTI89_C1755 and UTI89_C1756 | -

Genes: UTI89_C1121, UTI89_C4060, UTI89_C2528, UTI89_C1754, UTI89_C1755, UTI89_C1756